AGORA 1.03 Oribacterium sinus F0268: Glycine, serine, alanine, and threonine metabolism
Organism: Oribacterium sinus F0268
13 reactions and 13 genes.

reaction | equation | compartment | EC | gene rule | PMID
aspartate kinase, irreversible | L-aspartate(1-) + ATP -> 4-Phospho-L-aspartate + ADP | cytosol | - | 585501.3.peg.124 | -
aspartate-semialdehyde dehydrogenase | L-Aspartate 4-semialdehyde + Nicotinamide adenine dinucleotide phosphate + hydrogenphosphate <-> 4-Phospho-L-aspartate + proton + Nicotinamide adenine dinucleotide phosphate - reduced | cytosol | 1.2.1.11 | 585501.3.peg.226 | -
choline dehydrogenase | Choline + Nicotinamide adenine dinucleotide -> betaine aldehyde + proton + Nicotinamide adenine dinucleotide - reduced | cytosol | 1.1.1, 1.1.1.1 | g.2530.peg.242 | -
Glycine Hydroxymethyltransferase, Reversible | L-serine + 5,6,7,8-Tetrahydrofolate <-> Glycine + Water + 5,10-Methylenetetrahydrofolate | cytosol | 2.1.2.1 | 585501.3.peg.694 | -
glycine-cleavage complex | Glycine + proton + Lipoylprotein -> S-Aminomethyldihydrolipoylprotein + carbon dioxide | cytosol | 1.4.4.2 | g.2530.peg.1042 or g.2530.peg.1220 | -
glycine cleavage complex | S-Aminomethyldihydrolipoylprotein + 5,6,7,8-Tetrahydrofolate -> Dihydrolipolprotein + 5,10-Methylenetetrahydrofolate + Ammonium | cytosol | 2.1.2.10 | g.2530.peg.1964 and g.2530.peg.1812 | -
glycine-cleavage complex | Dihydrolipolprotein + Nicotinamide adenine dinucleotide -> proton + Lipoylprotein + Nicotinamide adenine dinucleotide - reduced | cytosol | 1.8.1.4 | g.2530.peg.1043 or (unknown gene and g.2530.peg.1812) or (g.2530.peg.1812 and g.2530.peg.1220 and g.2530.peg.1042) | -
homoserine dehydrogenase (NADH) | L-homoserine + Nicotinamide adenine dinucleotide <-> L-Aspartate 4-semialdehyde + proton + Nicotinamide adenine dinucleotide - reduced | cytosol | - | 585501.3.peg.711 | -
homoserine dehydrogenase (NADPH) | L-homoserine + Nicotinamide adenine dinucleotide phosphate <-> L-Aspartate 4-semialdehyde + proton + Nicotinamide adenine dinucleotide phosphate - reduced | cytosol | 1.1.1.3 | 585501.3.peg.711 | -
homoserine kinase | ATP + L-homoserine -> ADP + proton + O-phosphonato-L-homoserine(2-) | cytosol | 2.7.1.39 | - | -
Threonine Synthase | Water + O-phosphonato-L-homoserine(2-) -> hydrogenphosphate + L-threonine | cytosol | 4.2.3.1 | 585501.3.peg.29 | -
Threonine aldolase | L-threonine -> acetaldehyde + Glycine | cytosol | - | 585501.3.peg.1675 | -
L-Threonine Deaminase | L-threonine -> 2-Oxobutanoate + Ammonium | cytosol | 4.3.1.19 | 585501.3.peg.438 | -